D-Glutamine and D-glutamate metabolism in Leptospira biflexa serovar Patoc (strain Patoc 1 / Ames)
Subsystem of Path2Models BMID000000141682, a genome-scale metabolic model of Leptospira biflexa serovar Patoc (strain Patoc 1 / Ames). It holds 6 reactions and 7 genes.
The model assigns no subsystems; reactions are grouped by the KEGG pathway of their KEGG reaction, so a group may be only a fragment of its pathway. Arrows are two-way because the pipeline did not curate directions.

1. UDP-N-acetylmuramoyl-L-alanine:D-glutamate ligase(ADP-forming), EC 6.3.2.9
   H(+) + ADP + phosphate + UDP-N-acetylmuramoyl-L-alanyl-D-glutamate(4-) <-> UDP-N-acetylmuramoyl-L-alaninate(3-) + ATP + D-glutamate  (intracellular)
   Genes: LBF_1153

2. glutamate racemase, EC 5.1.1.3
   L-glutamate <-> D-glutamate  (intracellular)
   Genes: LBF_0880

3. UDP-N-acetylmuramate:L-alanine ligase (ADP-forming), EC 6.3.2.8
   H(+) + UDP-N-acetylmuramoyl-L-alaninate(3-) + ADP + phosphate <-> ATP + L-alanine zwitterion + UDP-N-acetyl-alpha-D-muramate  (intracellular)
   Genes: LBF_1703

4. L-Glutamine amidohydrolase, EC 1.4.1.13, 1.4.7.1, 3.5.1.2, 3.5.1.38, 4.3.3.6, 6.3.5.4, 6.3.5.5
   H2O + L-glutamine zwitterion <-> NH4(+) + L-glutamate  (intracellular)
   Genes: LBF_1365

5. L-glutamate:NAD+ oxidoreductase (deaminating), EC 1.4.1.2, 1.4.1.3, 1.4.1.4
   H2O + NAD(+) + L-glutamate <-> H(+) + NADH(2-) + NH4(+) + 2-oxoglutarate  (intracellular)
   Genes: LBF_2463 or LBF_4065 or LBF_4066

6. L-Glutamate:NADP+ oxidoreductase (deaminating), EC 1.4.1.13, 1.4.1.2, 1.4.1.3, 1.4.1.4
   H2O + NADP(+) + L-glutamate <-> H(+) + NH4(+) + 2-oxoglutarate + NADPH  (intracellular)
   Genes: LBF_2463 or LBF_4065 or LBF_4066